One subsystem of 821.4637 (emmamglass/ProbioticsAndWomensHealth), a genome-scale metabolic model of Phocaeicola vulgatus: 3 reactions and 2 genes.
The model file names no subsystems; reactions are grouped by the subsystem or pathway that their identifiers have in BiGG, VMH, KEGG or MetaCyc, so a group may be only a fragment of its pathway.
Identifiers like bun:Bun01g_25710 are KEGG genes, often of other species, which seem to stand in for this genome's matching genes.

1. 2-Hydroxy-5-Methyl-Cis,Cis-Muconate 2-Oxo-5-Methyl-Cis-Muconate Isomerase, EC 5.3.2.-
   2-Hydroxy-5-methyl-cis,cis-muconate <-> 2-Oxo-5-methyl-cis-muconate  (cytosol)
   Genes: bun:Bun01g_25710

2. 4-Methylcatechol:oxygen 2,3-oxidoreductase(decyclizing), EC 1.13.11.2
   4-Methylcatechol + O2 -> 2-Hydroxy-5-methyl-cis,cis-muconic semialdehyde + H+  (cytosol)
   Genes: sdj:NCTC13534_00262

3. 3-Methylcatechol:oxygen 2,3-oxidoreductase(decyclizing), EC 1.13.11.2
   O2 + 3-Methylcatechol -> 2-Hydroxy-6-oxo-hept-2,4-dienoate + H+  (cytosol)
   Genes: sdj:NCTC13534_00262

Genes: bun:Bun01g_25710, sdj:NCTC13534_00262

Subsystem: Xylene degradation